Organism: Helicobacter bilis ATCC 43879
Category: Metabolite Pathway / Metabolic
Propagated by homology from SMP0653278

## Description
The metabolism of 1-Acyl-sn-glycero-3-phosphoethanolamine compounds represents a tightly coordinated sequence of biosynthetic and degradative processes that connect lipid metabolism with central carbon pathways such as glycolysis. The pathway typically begins with the formation of glycerol 3-phosphate, generated through the NADPH-dependent reduction of dihydroxyacetone phosphate (DHAP) by glycerol-3-phosphate dehydrogenase, linking the lipid pathway to glycolytic intermediates. This glycerol 3-phosphate then serves as a foundational scaffold for phospholipid biosynthesis. In the first acylation step, glycerol-3-phosphate acyltransferase transfers an acyl group from a corresponding acyl-CoA (such as lauroyl-, myristoyl-, or palmitoyl-CoA) to the sn-1 position, producing a lysophosphatidic acid (LysoPA) species. A second acyl chain, typically unsaturated, is added at the sn-2 position by 1-acylglycerol-3-phosphate O-acyltransferase, forming a fully acylated phosphatidic acid (PA). This PA is then activated by CDP-diglyceride synthetase using cytidine triphosphate (CTP) to yield CDP-diacylglycerol (CDP-DG), a key intermediate in the biosynthesis of phospholipids. Through the action of phosphatidylserine synthase, L-serine is incorporated to form phosphatidylserine (PS), which is subsequently decarboxylated by phosphatidylserine decarboxylase to produce phosphatidylethanolamine (PE). This PE can then undergo N-acylation of its ethanolamine headgroup, catalyzed by phospholipase A1, which transfers an additional acyl group (often saturated) from an acyl-CoA to form 1-Acyl-sn-glycero-3-phosphoethanolamine (N-acyl-PE). At this point, the N-acyl-PE molecule may function as a membrane-associated signaling or structural lipid. However, it can also be routed back into central metabolism. Glycerophosphoryl diester phosphodiesterase hydrolyzes the compound to yield 1-acyl-sn-glycerol 3-phosphate, ethanolamine, and a proton. The liberated ethanolamine is further catabolized by ethanolamine ammonia-lyase, which converts it into acetaldehyde and ammonia. Acetaldehyde is then oxidized by acetaldehyde dehydrogenase in the presence of NAD⁺ and Coenzyme A to form acetyl-CoA, a core metabolic intermediate that feeds directly into the TCA cycle or glycolysis via the acetyl-CoA.

Pathway: 1-Acyl-sn-glycero-3-phosphoethanolamine (N-C14:0) metabolism (SMP0696671)